One subsystem of AGORA2 Cutibacterium acnes HL005PA2, a genome-scale metabolic model of Cutibacterium acnes HL005PA2, version 2.01: 482 reactions and 110 genes.

reaction | equation | compartment | EC | gene rule | PMID
Demand for ATP, Cytosolic | ATP + H2O → ADP + H+ + phosphate | cytosol | - | - | -
DNA replication | → DNA replication | cytosol | - | (HMPREF9595_RS04455 or WP_002515815.1) and unknown genes and HMPREF9595_RS0111320 and unknown gene and HMPREF9595_RS04415 and HMPREF9595_RS09155 and unknown genes and HMPREF9595_RS05435 and unknown genes and (WP_002532394.1 or WP_002517034.1 or HMPREF9595_RS02290 or HMPREF9595_RS00280) and HMPREF9595_RS08610 and HMPREF9595_RS00655 and HMPREF9595_RS04450 and unknown genes and HMPREF9595_RS08625 and (WP_002515747.1 or HMPREF9595_RS04410) and (WP_002525218.1 or HMPREF9595_RS05605) and HMPREF9595_RS09375 and HMPREF9595_RS02360 | -
Protein biosynthesis | → Protein biosynthesis | cytosol | - | unknown gene and HMPREF9595_RS01150 and HMPREF9595_RS04405 and HMPREF9595_RS07625 and HMPREF9595_RS01120 and HMPREF9595_RS00980 and HMPREF9595_RS01090 and HMPREF9595_RS00880 and HMPREF9595_RS01110 and HMPREF9595_RS00990 and HMPREF9595_RS10780 and HMPREF9595_RS00995 and HMPREF9595_RS00220 and HMPREF9595_RS01130 and HMPREF9595_RS01100 and HMPREF9595_RS06230 and HMPREF9595_RS09025 and HMPREF9595_RS03270 and (HMPREF9595_RS10135 or HMPREF9595_RS01005) and HMPREF9595_RS00270 and HMPREF9595_RS02475 and HMPREF9595_RS01105 and (HMPREF9595_RS09945 or HMPREF9595_RS01080) and HMPREF9595_RS02920 and HMPREF9595_RS03280 and HMPREF9595_RS01125 and unknown gene and HMPREF9595_RS01075 and (HMPREF9595_RS09960 or HMPREF9595_RS09665) and HMPREF9595_RS01115 and HMPREF9595_RS07620 and HMPREF9595_RS01135 and HMPREF9595_RS03115 and HMPREF9595_RS01060 and HMPREF9595_RS10120 and (WP_002518698.1 or HMPREF9595_RS05685) and HMPREF9595_RS01145 and HMPREF9595_RS05310 and HMPREF9595_RS0111465 and HMPREF9595_RS01000 and HMPREF9595_RS03265 and HMPREF9595_RS09245 and HMPREF9595_RS01140 and (HMPREF9595_RS10830 or HMPREF9595_RS09950) and HMPREF9595_RS01070 and HMPREF9595_RS10740 and HMPREF9595_RS00875 and (HMPREF9595_RS09940 or HMPREF9595_RS03060) and HMPREF9595_RS07890 and HMPREF9595_RS01585 and HMPREF9595_RS01065 and HMPREF9595_RS01095 and unknown gene and HMPREF9595_RS01050 and unknown gene and HMPREF9595_RS02695 and HMPREF9595_RS03285 and HMPREF9595_RS10785 and HMPREF9595_RS0111220 and HMPREF9595_RS00285 and HMPREF9595_RS00275 and HMPREF9595_RS08795 and HMPREF9595_RS07915 and HMPREF9595_RS01175 and HMPREF9595_RS00525 and HMPREF9595_RS10775 and HMPREF9595_RS09290 and HMPREF9595_RS01055 and HMPREF9595_RS10745 and HMPREF9595_RS09020 and unknown gene and (HMPREF9595_RS02950 or HMPREF9595_RS09955) and HMPREF9595_RS05490 and HMPREF9595_RS01085 and HMPREF9595_RS09275 and (WP_002516783.1 or HMPREF9595_RS0111210) and HMPREF9595_RS03155 | -
RNA transcription | → RNA transcription | cytosol | - | unknown gene and HMPREF9595_RS02830 and HMPREF9595_RS12375 and HMPREF9595_RS00985 and HMPREF9595_RS08560 and unknown gene and (HMPREF9595_RS03065 or WP_002519321.1) and HMPREF9595_RS03130 and HMPREF9595_RS10765 and unknown gene and HMPREF9595_RS10770 and unknown gene and HMPREF9595_RS04160 | -
Boundary reactions, cytosol, leaves the system: 4-Hydroxy-benzyl alcohol; 5-deoxyribose; 5-Methylthio-D-ribose; S-Adenosyl-4-methylthio-2-oxobutanoate; Hydroquinone; Sodium; Biotin; 5-Deoxyadenosine; L-homocysteine; teichuronic acid (GlcA + GalNac, 45 repeating unit); [ThiS protein].
Boundary reactions, cytosol, both ways: 4,5-dihydroxy-2,3-pentanedione; Produced biomass; Peptidoglycan polymer (n-1 subunits); Sulfur; Thiocarboxy-[ThiS protein].
Boundary reactions, extracellular space, both ways: 1-hydroxy S-ibuprofen; 1-hydroxy S-ibuprofen-glucuronide; 1-OH-midazolam-glucuronide; 1-OH-midazolam; 2-Demethylmenaquinone 8; 2-hydroxy-atorvastatin-acid / ortho-hydroxy-atorvastatin acid; 2-hydroxy-atorvastatin-acyl-glucuronide; 2-hydroxy-atorvastatin-lactone / ortho-hydroxy-atorvastatin lactone; 2-hydroxy-atorvastatin-lactone-glucuronide; 2-hydroxy-S-ibuprofen; 2-hydroxy S-ibuprofen-glucuronide; 2-Hydroxycarbamazepine; 2-Hydroxy Carbamazepine Glucuronide; 2-Hydroxymetronidazole; 2-Hydroxymetronidazole Glucuronide; 3-hydroxy S-ibuprofen; 3-hydroxy S-ibuprofen-glucuronide; 3-methoxy-acetaminophen; 3-Hydroxycarbamazepine; 3-Hydroxy Carbamazepine Glucuronide; 3-Hydroxydesloratadine; 3-Hydroxydesloratadine Glucuronide; 3-Hydroxy N-Desethylamiodarone (3-Hydroxy_MDEA) (M8); 3-Hydroxy N-Desethylamiodarone Glucuronide (3-Hydroxy_MDEA_Glc) (M15); 3-Hydroxymorphinan; 3-Hydroxymorphinan O-Glucuronide; 4-Amino-5-hydroxymethyl-2-methylpyrimidine; 4-Dehydroxytempol; 4-Dehydroxytempol 1-O-Glucuronide; 4-OH-midazolam-glucuronide; 4-Hydroxydiclofenac; 4-Hydroxydiclofenac Glucuronide; 4-Hydroxybenzyl Ketoprofen; 4-Hydroxybenzyl Ketoprofen Glucuronide; 4-Hydroxy Levamisole (M1); 4-Hydroxy Levamisole Glucuronide; 4-Hydroxymethamphetamine; 4-Hydroxymethamphetamine Glucuronide; 4-Hydroxypropanolol; 4-Hydroxypropranolol Glucuronide; 4-Hydroxytriazolam; 4-Hydroxy Triazolam Glucuronide; 4-Hydroxyvoriconazole; 4-Hydroxyvoriconazole Glucuronide; 4-OH-midazolam; 5-Hydroxy-Sulfapyridine; 5-Hydroxy-Sulfapyridine-O-Glucuronide; 5-hydroxy-fluvastatin; 5-hydroxy-fluvastatin-glucuronide; 6-beta-OH-gliclazide; 6-beta-OH-gliclazide-glucuronide; 6-hydroxy-fluvastatin; 6-hydroxy-fluvastatin-glucuronide; 7-beta-OH-gliclazide; 7-beta-OH-gliclazide-glucuronide; 7-hydroxy-Efavirenz; 7-hydroxy-Efavirenz Glucuronide; 8,14-Dihydroxyefavirenz; 8,14-Dihydroxyefavirenz Glucuronide; 8-hydroxy-Efavirenz; 8-hydroxy-Efavirenz Glucuronide; chenodeoxycholate; N-Hydroxylated Phenacetin; N-Hydroxylated Phenacetin Glucuronide; R-6-Hydroxywarfarin; R-6-Hydroxywarfarin Glucuronate; R-7-Hydroxywarfarin; R-7-Hydroxy Warfarin Glucuronate; R-8-Hydroxywarfarin; R-8-Hydroxywarfarin Glucuronate; S-4-Hydroxywarfarin; S-4-Hydroxywarfarin Glucuronate; S-6-Hydroxywarfarin; S-6-Hydroxywarfarin Glucuronate; Acetate; Acetyl 4-Aminobenzoylglycine; Acetyl 4-Aminobenzoylglycine Glucuronide; N-acetyl-D-glucosamine; acetaminophen/ paracetamol; Acetaminophen Glucuronide; Acetaminophen glucuronide; (R)-Acetoin; Adenine; Adenosylcobalamin; D-alanine; L-alanine; L-alanyl-L-aspartate; L-alanyl-L-glutamine; L-alanyl-L-glutamate; L-alanylglycine; L-alanyl-L-histidine; L-alanyl-L-leucine; L-alanyl-L-threonine; Allantoin; 4-Hydroxyalprazolam; 4-Hydroxyalprazolam Glucuronide; Alpha-Hydroxyalprazolam; Alpha-Hydroxyalprazolam Glucuronide; Desmethylalfentanil (AM14); Desmethylalfentanil Glucuronide (AM14 Glucuronide); AM1c (cyclosporine); AM1c-glucuronide (cyclosporine); N-(4-Hydroxyphenyl)Propanamide (AM5); N-(4-Hydroxyphenyl)Propanamide Glucuronide (AM5 Glucuronide); Desmethylnoralfentanil (AM6); Desmethylnoralfentanil Glucuronide (AM6 Glucuronide); Amiodarone; Carboxylamiodarone (M12); Carboxylamiodarone Glucuronide (M19); Amiodarone Glucuronide (M16); 4-Aminobenzoylglycine; 4-Aminobenzoylglycine Glucuronide; Oxidation Product Of M3 M6; Amantadine M6 Glucuronide; D-Arabinose; Arbutin; L-arginine; L-asparagine; atorvastatin-acid; atorvastatin-acyl-glucuronide / G2; atorvastatin-ether-glucuronide -G1; atorvastatin-lactone; atorvastatin-lactone-ether-glucuronide / G3; (Bis-(P-Hydroxyphenyl)-Pyridyl-2-Methane; Bis-(P-Hydroxy-Phenyl)-Pyridyl-2-Methane Glucuronide; BILR 355; BILR M10; BILR M12; BILR M14; BILR M15; BILR M16; BILR M7; Bosentan; Bosentan Glucuronide; Biotin; benzoate; Benzoic Acid Glucuronide; calcium(2+); S-carboxy ibuprofen; S-carboxy ibuprofen glucuronide; Cob(I)alamin; Cob(II)alamin; Carbamazepine; Carbamazepine Glucuronide; Cadmium; CD6168; CD6168 Glucuronide; cellobiose; L-cysteinylglycine; Chloramphenicol.
Boundary reactions, extracellular space, both ways: Chloramphenicol 3-Glucuronide; Cholate; Citrate; Chloride; Celecoxib; Carboxycelecoxib; Carboxycelecoxib Glucuronide; Celecoxib Glucuronide; Clopidogrel Carboxylic Acid; Clopidogrel Acyl-Beta-D-Glucuronide; Carbon dioxide; Co2+; cerivastatin-M1; cerivastatin-M23; cytosine; Cu2+; cerivastatin-M1-glucuronide; cerivastatin-M23-glucuronide; L-cysteine; Deaminated Amiodarone (M5); Deaminated Amiodarone Glucuronide (M14); Diclofenac; Diclofenac Acyl Glucuronide; deoxycholic acid; Di-N-Desethylamiodarone (DDEA); Di-N-Desethylamiodarone Glucuronide Conjugate (DDEA_Glc); Desmethylastemizole; Desmethylastemozole Glucuronide; Gemcitabine; 2,2-Difluorodeoxyuridine; glycochenodeoxycholate; Digoxin; Digoxin 16-Glucuronide; Deleobuvir; Deleobuvir Glucuronide; Dimethyl sulfide; Dimethyl sulfoxide; 5-O-Desmethyl Donepezil; 6-O-Desmethyldonepezil; Donepezil Metabolite M11; Donepezil Metabolite M12; Donepezil Metabolite M13; Donepezil Metabolite M14; Donepezil Metabolite M9; Etravarine Dihydroxylated (M4, M5, M6); Etravarine Dihydroxylated Glucuronide; Dihydroxyvoriconazole; Dihydroxyvoriconazole Glucuronide; 2-deoxy-D-ribose; Dextrorphan; Dextrorphan O-Glucuronide; Efavirenz; Efavirenz Glucuronide; Eltrombopag; Eltrombopag Glucuronide (M2); Eltrombopag M3 (Glucuronide Conjugate); Eltrombopag M4 (Glucuronide Conjugate); Estradiol c; 17beta-estradiol 3-glucosiduronic acid; Estriol c; 16-Glucuronide-estriol; Estrone cytosol; estrone 3-glucosiduronic acid; Ezetimibe; Ezetimibe Glucuronide; Fe2+; Fe3+; Formate; D-Fructose; fluvastatin; fluvstatin-glucuronide; des-isopropyl-dihydro-fluvastatin-tetranor; des-isopropyl-dihydro-fluvastatin-tetranor-glucuronide; D-Galactose; galactitol; D-Glucosamine; glycolaldehyde; glycocholate; glucuronide-conjugate of 3-methoxy-acetaminophen; D-glucose; D-glucuronate; Galantamine; Galantamine Glucuronide; Glycine; Glycyl-L-asparagine; Glycyl-L-aspartate; glycine betaine; Glycerol; Glycerol 3-phosphate; Gly-Cys; Glycyl-L-glutamine; Glycyl-L-glutamate; Glycylleucine; Glycyl-L-methionine; Glycylphenylalanine; Glycylproline; Glycyl-L-tyrosine; Gemfibrozil; Gemfibrozil 1-O-Beta-Glucuronide; Gemfibrozil M1 (4-Ring Hydroxylated Metabolite); Gemfibrozil M2 (Benzyl Alcohol Metabolite); Gemfibrozil M3 (Benzoic Acid Metabolite); M3 Glucuronide; M2 Glucuronide; M1 Glucuronide; glucuronide-thiomethyl-acetaminophen conjugate; proton; Water; Hydrogen sulfide; Hg2+; Hesperetin; Hesperetin 3,7-Diglucuronide; Hesperetin 3-O-Glucuronide (Aglycone Of Hesperidin); Hesperetin 3-O-Sulfate; Hesperetin 3-O-Glucuronide 7-Sulfate; Hesperetin 7-O-Glucuronide (Aglycone Of Hesperidin); Hesperetin 7-O-Sulfate; Hesperetin 7-O-Glucuronide 3-Sulfate; Hypoxanthine; ibuprofen-S; ibuprofen acyl glucuronide; L-isoleucine; Indomethacin; Indomethacin Glucuronide; Indole; myo-inositol; Indinavir; Indanyl Glucuronide M1; Isosorbide 5-Mononitrate; Isosorbide 5-Mononitrate 2-Beta-D-Glucuronide; potassium; Ketoprofen (2-(3-Benzoylphenyl)Propionic Acid); Ketoprofen Glucuronide; D-lactate; L-lactate; Lactulose; L-leucine; Losartan-E3174/ losartan-M6; Losartan; Losartan-N1-glucuronide; Losartan-M4 (glucuronide derivative); Losartan-N2-glucuronide / Losartan-M7; L-lysine; Maltose; Maltohexaose; maltotriose; D-Mannose; Midazolam; Midazolam Glucuronide; Midazolam-Glucuronide.
Boundary reactions, extracellular space, both ways: D-Methionine; L-methionine; L-methionyl-L-alanine; L-methionine-R-sulfoxide; L-Methionine Sulfoxide; magnesium; Misonidazole; Misonidazole Glucuronide; Mn2+; D-Mannitol; Menaquinone 8; Morphine; Morphine 3-Glucuronide; Morphine 6-Glucuronide; Metronidazole; Metronidazole Beta-D-Glucuronide; Nitrous oxide; Sodium; Nicotinate; Nicotinamide; Ammonium; NMN; Nitric oxide; Nitrite; Nitrate; Nisoldipine (M5); Nisoldipine (M5) Glucuronide; Norverapamil; Norverapamil Glucuronide; O2; O-Desmethylepigalantamine; O-Desmethylepigalantamine Glucuronide; O-Desmethylgalantamine; O-Desmethylgalantamine Glucuronide; Etravarine Monohydroxylated (M1, M2, M3); Etravarine Monohydroxylated Glucuronide (M7); P-Hydroxyphenobarbital; Phenobarbital O-Glucuronide; Ornithine; oxalate(2-); Lead; L-phenylalanine; Protoheme; p-hydroxyphenylpropionic acid; 3-(3-Hydroxyphenyl)Propionate Glucuronide; Phenacetin Glucuronide; hydrogenphosphate; Pimelate; (R)-Pantothenate; Propionate; Diphosphate; L-proline; Probenecid; Probenecid Acyl Beta-D-Glucuronide; Prontosil; Prontosil Glucuronide; Propranolol; Propranolol Glucuronide; Paroxetine Mi; Paroxetine Mii; Paroxetine Mii Glucuronide; Paroxetine Mi Glucuronide; pitavastatin; pitavastatin-glucuronide; pravastatin; pravastatin glucuronide; Pyridoxine; R406; Lactam N-Glucuronide Of R406; R529; Glucuronide R529; Regorafenib; regorafenib-N-ß-glucuronide; Repaglinide; Repaglinide Acyl-Beta-D-Glucuronide; D-ribose; Riboflavin; SKF 104557 (N-Despropyl Ropinirole); SKF 104557 Carbamyl Glucuronide; SKF 96990; SKF 96990 Glucuronide; Hydroxy Ropinirole; SKF 89124 Glucuronide; rosuvastatin; rosuvastatin-glucuronide; Salicin; Sb-611855 (Intermediate Of M3); Sb_Y (Intermediate Of M4); D-glucitol; SCH 488128; SCH 57871; SCH 57871 Glucuronide; D-serine; L-serine; Nw 1689 (N-Dealkylated Safinamide); Nw 1689 Acyl Glucuronide; Sulfathiazole; Sulfathiazole Glucuronide; simvastatin-acyl-glucuronide; 2-Sulfamoylacetylphenol; 2-Sulfamoylacetylphenol Glucuronide; simvastatin dihydroxy acid form; SN-38; SN38 glucuronide; sulfate; Spermidine; Sulfinpyrazone; Sulfinpyrazone Glucuronide; Sulfinpyrazone Sulfone; Sulfinpyrazone Sulfone Glucuronide; Sitagliptin; Sitagliptin M3 (Ether Glucuronide Conjugate Of A Hydroxylated Derivative); Sitagliptin M4 (N-Carbomyl Glucuronide Conjugate); Succinate; Sucrose; N-(2-Methyl-3-Chlorophenyl)-Anthranilic Acid; Taurine; taurocholate; taurochenodeoxycholate; Taurodeoxycholic acid; Troglitazone; Troglitazone Glucuronide; Thiamin; thiomethyl-sulphoxide-conjugate-acetaminophen; Tolfenamic Acid; Tolfenamic Acid 1A; Tolfenamic Acid 1B; Tolfenamic Acid 1X; Tolfenamic Acid 2; Tolfenamic Acid 2A; Tolfenamic Acid 3; Tolfenamic Acid 4; N-(2-Hydroxymethyl-3-Chlorophenyl)-Anthranilic Acid; N-(2-Hydroxymethyl-3-Chloro-4-Hydroxyphenyl)-Anthranilic Acid; N-(2-Formyl-3-Chlorophenyl) Anthranilic Acid; N-(2-Methyl-3- Chloro-4-Hydroxyphenyl)-Anthranilic Acid; Tolfenamic Acid M4A; N-(2-Methyl-3-Chloro-5-Hydroxyphenyl)-Anthranilic Acid; Tolfenamic Acid M5A; Tolfenamic Acid M5B; N-(2-Carboxy-3-Chlorophenyl)-Anthranilic Acid; N-(2-Methyl-3-Chloro-4-Metoxyphenyl)-Anthranilic Acid; Telmisartan; Telmisartan Glucuronide; thiomethyl-conjugate-acetaminophen; Tolcapone; Tolcapone N-Acetyl Amino Metabolite; Tolcapone N-Acetyl Amino Glucuronide; Tolcapone Amine Derivative; Tolcapone Amine Glucuronide.
Boundary reactions, extracellular space, both ways: Tolcapone 3-Beta-D-Glucuronide; Tempol 1-O-Glucuronide And 4-O-Glucoside; Tempol 4-O-Glucoside; Tempol 4-O-Glucuronide; Tempol Hydroxylamine; Trehalose; L-tryptophan; thiomethyl-sulphoxide-acetaminophen-glucuronide; L-tyrosine; uracil; L-valine; Zinc.

Subsystem: Exchange/demand reaction